. (ModelSEED/MicrobiomeNotebooks): Arginine and proline metabolism
Organism: Bacteroides thetaiotaomicron
25 reactions and 23 genes.
The model file names no subsystems; reactions are grouped by the subsystem or pathway that their identifiers have in BiGG, VMH, KEGG or MetaCyc, so a group may be only a fragment of its pathway.

1. carbamoyl-phosphate:N2-succinyl-L-ornithine carbamoyltransferase, EC 2.1.3.11
   H+ + Carbamoylphosphate + N2-Succinyl-L-ornithine => Phosphate + N-Succinyl-L-citrulline  (cytosol)
   Genes: DOAHDM_08195

2. Proline dehydrogenase, EC 1.5.99.8
   FAD + L-Proline <=> FADH2 + 1-Pyrroline-5-carboxylate  (cytosol)
   Genes: DOAHDM_05095

3. L-Proline:NADP+ 5-oxidoreductase, EC 1.5.1.2
   NADP + L-Proline <=> NADPH + 2 H+ + 1-Pyrroline-5-carboxylate  (cytosol)
   Genes: DOAHDM_08425 or DOAHDM_23770

4. L-Proline:NAD+ 5-oxidoreductase, EC 1.5.1.2
   NAD + L-Proline <=> NADH + 2 H+ + 1-Pyrroline-5-carboxylate  (cytosol)
   Genes: DOAHDM_08425 or DOAHDM_23770

5. 4-Guanidinobutanamide amidohydrolase, EC 3.5.1.4
   H2O + 4-Guanidinobutanamide => NH3 + 4-Guanidinobutanoate  (cytosol)
   Genes: DOAHDM_18350

6. L-arginine carboxy-lyase (agmatine-forming), EC 4.1.1.19
   L-Arginine + H+ => CO2 + Agmatine  (cytosol)
   Genes: DOAHDM_06545

7. Agmatine iminohydrolase, EC 3.5.3.12
   H2O + Agmatine => NH3 + N-Carbamoylputrescine  (cytosol)
   Genes: DOAHDM_18355

8. N-Carbamoylputrescine amidohydrolase, EC 3.5.1.53
   H2O + 2 H+ + N-Carbamoylputrescine => CO2 + NH3 + Putrescine  (cytosol)
   Genes: DOAHDM_18350

9. putrescine:2-oxoglutarate aminotransferase, EC 2.6.1.29, 2.6.1.82
   2-Oxoglutarate + Putrescine <=> L-Glutamate + 4-Aminobutanal  (cytosol)
   Genes: DOAHDM_20550

10. ATP:L-glutamate 5-phosphotransferase, EC 2.7.2.11
   ATP + L-Glutamate => ADP + L-Glutamyl 5-phosphate  (cytosol)
   Genes: DOAHDM_08205

11. L-glutamate-5-semialdehyde:NADP+ 5-oxidoreductase (phosphorylating), EC 1.2.1.41
   NADPH + H+ + L-Glutamyl 5-phosphate => NADP + Phosphate + L-Glutamate5-semialdehyde  (cytosol)
   Genes: DOAHDM_08200

12. L-Glutamate 5-semialdehyde:NAD+ oxidoreductase, EC 1.2.1.88, 1.5.1.12
   H2O + NAD + L-Glutamate5-semialdehyde => NADH + L-Glutamate + 2 H+  (cytosol)
   Genes: DOAHDM_05095

13. Acetyl-CoA:L-glutamate N-acetyltransferase, EC 2.3.1.1
   Acetyl-CoA + L-Glutamate => CoA + H+ + N-Acetyl-L-glutamate  (cytosol)
   Genes: DOAHDM_12320 or DOAHDM_13290 or DOAHDM_16755 or DOAHDM_17865 or DOAHDM_19070 or DOAHDM_21495 or DOAHDM_22120

14. ATP:N-acetyl-L-glutamate 5-phosphotransferase, EC 2.7.2.8
   ATP + N-Acetyl-L-glutamate <=> ADP + n-acetylglutamyl-phosphate  (cytosol)
   Genes: DOAHDM_06550

15. N-acetyl-L-glutamate-5-semialdehyde:NADP+ 5-oxidoreductase (phosphrylating), EC 1.2.1.38
   NADPH + H+ + n-acetylglutamyl-phosphate => NADP + Phosphate + 2-Acetamido-5-oxopentanoate  (cytosol)
   Genes: DOAHDM_08440 or DOAHDM_08440

16. L-Ornithine:2-oxo-acid aminotransferase, EC 2.6.1.13
   L-Glutamate + L-Glutamate5-semialdehyde => 2-Oxoglutarate + Ornithine  (cytosol)

17. N2-Acetyl-L-ornithine amidohydrolase, EC 3.5.1.14, 3.5.1.16
   H2O + N-Acetylornithine <=> Acetate + Ornithine  (cytosol)
   Genes: DOAHDM_07340

18. N-acetyl-L-citrulline amidohydrolase, EC 3.5.1.16
   H2O + N-Acetyl-L-citrulline <=> Acetate + Citrulline  (cytosol)
   Genes: DOAHDM_07340

19. Carbamoyl-phosphate:L-ornithine carbamoyltransferase, EC 2.1.3.3
   Ornithine + Carbamoylphosphate => Phosphate + H+ + Citrulline  (cytosol)
   Genes: DOAHDM_08195

20. L-glutamate 5-semialdehyde dehydratase (spontaneous)
   L-Glutamate5-semialdehyde => H2O + H+ + 1-Pyrroline-5-carboxylate  (cytosol)

21. 4-Aminobutyraldehyde:NAD+ oxidoreductase, EC 1.2.1.3
   H2O + NADP + 4-Aminobutanal => NADPH + 2 H+ + GABA  (cytosol)
   Genes: DOAHDM_05425

22. 4-aminobutanal:NAD+ 1-oxidoreductase, EC 1.2.1.-, 1.2.1.19, 1.2.1.3
   H2O + NAD + 4-Aminobutanal => NADH + 2 H+ + GABA  (cytosol)
   Genes: DOAHDM_05425

23. carboxyspermidine:NADP+ oxidoreductase, EC 1.5.1.-, 1.5.1.43
   NADPH + H+ + Putrescine + L-Aspartate4-semialdehyde <=> H2O + NADP + (2S)-2-amino-5-[(3-aminopropyl)amino]pentanoate  (cytosol)
   Genes: DOAHDM_12860

24. carboxyspermidine carboxy-lyase (spermidine-forming), EC 4.1.1.-, 4.1.1.96
   H+ + (2S)-2-amino-5-[(3-aminopropyl)amino]pentanoate => CO2 + Spermidine  (cytosol)
   Genes: DOAHDM_17280

25. rxn05129
   Phosphocreatine => Phosphate + Creatinine  (cytosol)